Amino Acid Metabolism in an organism or community that the file does not name
Subsystem of 1475-2859-12-118-s6 (pvilaca/metabolicmodels), a genome-scale metabolic model of an organism or community that the file does not name. It holds 12 reactions and 9 genes.

reaction | equation | compartment | EC | gene rule | PMID
4,5-dihydroxy-2,3-pentanedione cyclization (spontaneous) | 4,5-dihydroxy-2,3-pentanedione → (2R,4S)-2-methyl-2,4-dihydroxydihydrofuran-3-one | cytosol | - | - | -
(2R,4S)-2-methyl-2,3,3,4-tetrahydroxytetrahydrofuran synthesis (spontaneous) | H2O + (2R,4S)-2-methyl-2,4-dihydroxydihydrofuran-3-one → (2R,4S)-2-methyl-2,3,3,4-tetrahydroxytetrahydrofuran | cytosol | - | - | -
2-amino-4-hydroxy-6-hydroxymethyldihydropteridine diphosphokinase | 2-Amino-4-hydroxy-6-hydroxymethyl-7,8-dihydropteridine + ATP → 2-Amino-4-hydroxy-6-hydroxymethyl-7,8-dihydropteridine diphosphate + AMP + H+ | cytosol | - | CLJU_c06370 | -
homoserine O-trans-acetylase | Acetyl-CoA + L-Homoserine ⇌ O-Acetyl-L-homoserine + CoA | cytosol | 2.3.1.31 | CLJU_c06640 | -
homoserine kinase | ATP + L-Homoserine → ADP + H+ + O-Phospho-L-homoserine | cytosol | 2.7.1.39 | CLJU_c07160 | -
Methionyl-tRNA synthetase | ATP + L-Methionine + tRNA(Met) → AMP + L-Methionyl-tRNA (Met) + Diphosphate | cytosol | 6.1.1.10 | CLJU_c01730 | -
2-Oxo-4-methyl-3-carboxypentanoate decarboxylation | 3-Carboxy-4-methyl-2-oxopentanoate + H+ → 4-Methyl-2-oxopentanoate + CO2 | cytosol | 1.1.1.85 | - | -
Pyridoxal-5-phosphate synthase | Glyceraldehyde 3-phosphate + L-Glutamine + alpha-D-Ribose 5-phosphate → L-Glutamate + H+ + 3 H2O + Phosphate + Pyridoxal 5'-phosphate | cytosol | - | CLJU_c39580 and CLJU_c39590 | -
phosphoserine transaminase | 3-Phosphohydroxypyruvate + L-Glutamate → 2-Oxoglutarate + O-Phospho-L-serine | cytosol | 2.6.1.52 | CLJU_c00960 | -
homocitrate synthase | Acetyl-CoA + 2-Oxoglutarate + H2O → CoA + H+ + 2-Hydroxybutane-1,2,4-tricarboxylate | cytosol | - | CLJU_c04980 | -
threonine phosphotransferase | O-Phospho-L-serine + L-Threonine → L-Serine + L-Threonine O-3-phosphate | cytosol | - | - | -
Seryl-tRNA synthetase | ATP + L-Serine + tRNA(Ser) → AMP + Diphosphate + L-Seryl-tRNA(Ser) | cytosol | 6.1.1.11 | CLJU_c00170 | -

Genes: CLJU_c04980, CLJU_c06370, CLJU_c06640, CLJU_c07160, CLJU_c01730, CLJU_c39580, CLJU_c39590, CLJU_c00960, CLJU_c00170